Glyoxylate Metabolism in an organism or community that the file does not name
Subsystem of 167 (SBRG/bigg_models), a genome-scale metabolic model of an organism or community that the file does not name. It holds 4 reactions and 4 genes.

1. Glyoxalate carboligase (GLXCL), EC 4.1.1.47
   2 Glyoxylate + H+ -> 2-Hydroxy-3-oxopropanoate + CO2  (cytosol)
   Genes: UMNK88_558

2. Glycerate kinase (GLYCK), EC 2.7.1.31
   (R)-Glycerate + ATP -> ADP + H+ + 3-Phospho-D-glycerate  (cytosol)
   Genes: UMNK88_564

3. Glycolate dehydrogenase (NAD) (GLYCLTDx), EC 1.1.1.26, 1.1.1.29, 1.1.1.79
   Glyoxylate + H+ + NADH -> Glycolate + NAD+  (cytosol)
   Genes: UMNK88_4336 or UMNK88_1296

4. Glycolate dehydrogenase (NADP) (GLYCLTDy), EC 1.1.1.79
   NADPH + Glyoxylate + H+ -> NADP+ + Glycolate  (cytosol)
   Genes: UMNK88_1296 or UMNK88_4336

Genes: UMNK88_558, UMNK88_564, UMNK88_4336, UMNK88_1296